SRR9274705.asm1 (Gibbons-Lab/2021_microbiome_course_data): Histidine metabolism
Organism: an organism or community that the file does not name
18 reactions and 18 genes.
The model file names no subsystems; reactions are grouped by the subsystem or pathway that their identifiers have in BiGG, VMH, KEGG or MetaCyc, so a group may be only a fragment of its pathway.

1. N-Formyl-L-glutamate amidohydrolase, EC 3.5.1.68
   N-Formyl-L-glutamate + H2O -> Formate + L-Glutamate + H+  (cytosol)

2. Histidinol-phosphate transaminase, EC 2.6.1.9
   L-Glutamate + 3-(Imidazol-4-yl)-2-oxopropyl phosphate -> 2-Oxoglutarate + L-Histidinol phosphate  (cytosol)
   Genes: k141_107_77 or k141_122_37 or k141_168_47 or (k141_122_37 and k141_64_34) or (k141_168_47 and k141_64_34)

3. Histidinol-phosphatase, EC 3.1.3.15
   H2O + L-Histidinol phosphate -> L-Histidinol + Phosphate  (cytosol)
   Genes: k141_107_76 or k141_121_3 or k141_168_53

4. Histidinol dehydrogenase, cytosol, EC 1.1.1.23
   H2O + L-Histidinol + 2 NAD+ -> 3 H+ + L-Histidine + 2 NADH  (cytosol)
   Genes: k141_107_78

5. Histidase r, EC 4.3.1.3
   L-Histidine -> Ammonium + Urocanate  (cytosol)
   Genes: k141_39_75

6. Urocanase, EC 4.2.1.49
   H2O + Urocanate -> 4-Imidazolone-5-propanoate  (cytosol)
   Genes: k141_39_71

7. Imidazolonepropionase, EC 3.5.2.7
   4-Imidazolone-5-propanoate + H2O -> N-Formimidoyl-L-glutamate  (cytosol)
   Genes: k141_39_73

8. Formimidoyltransferase cyclodeaminase, EC 2.1.2.5, 4.3.1.4
   N-Formimidoyl-L-glutamate + 5,6,7,8-Tetrahydrofolate -> 5-Formiminotetrahydrofolate + L-Glutamate  (cytosol)
   Genes: k141_39_72

9. Histidinol dehydrogenase, EC 1.1.1.23
   H2O + L-Histidinol + 2 NAD+ -> 3 H+ + L-Histidine + 2 NADH  (cytosol)
   Genes: k141_107_78

10. Histidinol dehydrogenase step (Histidinal forming)
   L-Histidinol + NAD+ <-> H+ + L-histidinal + NADH  (cytosol)
   Genes: k141_107_78

11. Histidinol dehydrogenase (histidine forming)
   H2O + L-histidinal + NAD+ -> 2 H+ + L-Histidine + NADH  (cytosol)
   Genes: k141_107_78

12. Phosphoribosylpyrophosphate synthetase, EC 2.7.6.1
   ATP + Alpha-D-Ribose 5-phosphate <-> AMP + H+ + 5-Phospho-alpha-D-ribose 1-diphosphate  (cytosol)
   Genes: k141_68_7

13. ATP phosphoribosyltransferase, EC 2.4.2.17
   ATP + 5-Phospho-alpha-D-ribose 1-diphosphate -> Diphosphate + 1-(5-Phosphoribosyl)-ATP  (cytosol)
   Genes: k141_107_79

14. Phosphoribosyl-ATP pyrophosphatase, EC 3.6.1.31
   H2O + 1-(5-Phosphoribosyl)-ATP -> H+ + Diphosphate + 1-(5-Phosphoribosyl)-AMP  (cytosol)
   Genes: k141_107_191 or k141_107_78 or k141_64_31

15. Phosphoribosyl-AMP cyclohydrolase, EC 3.5.4.19
   H2O + 1-(5-Phosphoribosyl)-AMP -> 1-(5-Phosphoribosyl)-5-[(5-phosphoribosylamino)methylideneamino]imidazole-4-carboxamide  (cytosol)
   Genes: k141_107_78 or k141_64_31

16. 1-(5-phosphoribosyl)-5-[(5-phosphoribosylamino)methylideneamino)imidazole-4-carboxamide isomerase, EC 5.3.1.16
   1-(5-Phosphoribosyl)-5-[(5-phosphoribosylamino)methylideneamino]imidazole-4-carboxamide <-> 5-[(5-phospho-1-deoxyribulos-1-ylamino)methylideneamino]-1-(5-phosphoribosyl)imidazole-4-carboxamide  (cytosol)
   Genes: k141_64_32 or k141_64_33

17. Imidazole-glycerol-3-phosphate synthase, EC 2.4.2.-, 4.1.3.-
   L-Glutamine + 5-[(5-phospho-1-deoxyribulos-1-ylamino)methylideneamino]-1-(5-phosphoribosyl)imidazole-4-carboxamide -> 5-Amino-1-(5-Phospho-D-ribosyl)imidazole-4-carboxamide + D-erythro-1-(Imidazol-4-yl)glycerol 3-phosphate + L-Glutamate + H+  (cytosol)
   Genes: k141_64_32 or k141_64_34 or (k141_64_32 and k141_64_34)

18. Imidazoleglycerol-phosphate dehydratase, EC 4.2.1.19
   D-erythro-1-(Imidazol-4-yl)glycerol 3-phosphate -> H2O + 3-(Imidazol-4-yl)-2-oxopropyl phosphate  (cytosol)
   Genes: k141_107_76

Genes: k141_107_79, k141_39_72, k141_107_78, k141_39_75, k141_107_76, k141_121_3, k141_168_53, k141_107_77, k141_122_37, k141_168_47, k141_64_34, k141_64_32, k141_39_73, k141_64_31, k141_107_191, k141_64_33, k141_68_7, k141_39_71